Drug metabolism - cytochrome P450 in Anaplasma phagocytophilum str. HGE2
Subsystem of 1359159.3 (emmamglass/PATHGENN), a genome-scale metabolic model of Anaplasma phagocytophilum str. HGE2. It holds 6 reactions and 2 genes.
The model file names no subsystems; reactions are grouped by the subsystem or pathway that their identifiers have in BiGG, VMH, KEGG or MetaCyc, so a group may be only a fragment of its pathway.
Gene identifiers with a prefix, such as soh:D1869_14695, appear to be sequence matches in KEGG and can belong to other species.

1. 2-phenyl-1,3-propanediol monocarbamate:NAD+ oxidoreductase, EC 1.1.1.1
   2-Phenyl-1,3-propanediol monocarbamate + NAD <-> 3-Carbamoyl-2-phenylpropionaldehyde + NADH + H+  (cytosol)
   Genes: soh:D1869_14695

2. 4-hydroxy-5-phenyltetrahydro-1,3-oxazin-2-one:NAD+ oxidoreductase, EC 1.1.1.1
   4-Hydroxy-5-phenyltetrahydro-1,3-oxazin-2-one + NAD -> 5-Phenyl-1,3-oxazinane-2,4-dione + NADH + H+  (cytosol)
   Genes: soh:D1869_14695

3. alcophosphamide:NAD+ oxidoreductase, EC 1.1.1.1
   Aldophosphamide + NADH + H+ <-> Alcophosphamide + NAD  (cytosol)
   Genes: soh:D1869_14695

4. Demethylcitalopram:Oxygen Oxidoreductase(Deaminating)(Flavin-Containing), EC 1.4.3.4
   Demethylcitalopram + H2O + O2 -> Methanamine + Citalopram aldehyde + H2O2  (cytosol)
   Genes: halc:EY643_07630

5. Citalopram:oxygen oxidoreductase(deaminating)(flavin-containing), EC 1.4.3.4
   Citalopram + H2O + O2 <-> (CH3)2NH + H2O2 + Citalopram aldehyde  (cytosol)
   Genes: halc:EY643_07630

6. Didemethylcitalopram:Oxygen Oxidoreductase(Deaminating)(Flavin-Containing), EC 1.4.3.4
   Didemethylcitalopram + H2O + O2 -> NH3 + H2O2 + Citalopram aldehyde  (cytosol)
   Genes: halc:EY643_07630